Protein export - Candidatus Liberibacter asiaticus gxpsy
KEGG pathway laa03060
Organism: Candidatus Liberibacter asiaticus gxpsy (Prokaryotes > Bacteria > Alphaproteobacteria > Liberibacter)
Projected from a reference pathway through KEGG orthologs, so not all of it need apply to this organism.
Class: Genetic Information Processing > Folding, sorting and degradation

## Genes
WSI_00545: preprotein translocase subunit SecY [K03076]
WSI_00065: hypothetical protein [K03073]
WSI_00315: hypothetical protein [K03075]
WSI_03955: bifunctional preprotein translocase subunit SecD/SecF [K12257]
WSI_04920: preprotein tranlocase protein [K03210]
WSI_01750: putative inner membrane protein translocase component YidC [K03217]
WSI_00975: preprotein translocase subunit SecA [K03070; EC 7.4.2.8]
WSI_01875: preprotein translocase subunit SecB [K03071]
WSI_02415: signal recognition particle protein [K03106; EC 3.6.5.4]
WSI_02425: cell division protein [K03110]
WSI_04025: type I signal peptidase [K03100; EC 3.4.21.89]
WSI_02240: lipoprotein signal peptidase transmembrane [K03101; EC 3.4.23.36]
